One subsystem of KBase model GCF_000304215.1, a genome-scale metabolic model of Bifidobacterium asteroides PRL2011: 10 reactions and 8 genes.
The model file names no subsystems; reactions are grouped by the subsystem or pathway that their identifiers have in BiGG, VMH, KEGG or MetaCyc, so a group may be only a fragment of its pathway.

- H2O + Nicotinamide => NH3 + Niacin in the cytosol. Nicotinamide amidohydrolase (EC 3.5.1.19, 3.5.1.4), encoded by BAST_RS01345.
- PPi + Nicotinate ribonucleotide <=> PRPP + Niacin in the cytosol. Nicotinate D-ribonucleotide:diphosphate phosphoribosyltransferase (EC 2.4.2.11), encoded by BAST_RS01835.
- H+ + PRPP + Quinolinate => CO2 + PPi + Nicotinate ribonucleotide in the cytosol. Nicotinate-nucleotide:pyrophosphate phosphoribosyltransferase (carboxylating) (EC 2.4.2.19), no gene assigned.
- ATP + Nicotinate ribonucleotide <=> PPi + Deamido-NAD in the cytosol. ATP:nicotinamide-nucleotide adenylyltransferase (EC 2.7.7.1, 2.7.7.18), encoded by BAST_RS03550.
- H2O + ATP + L-Glutamine + Deamido-NAD => NAD + PPi + AMP + L-Glutamate + 2 H+ in the cytosol. Deamido-NAD+:L-glutamine amido-ligase (AMP-forming) (EC 6.3.5.1), encoded by BAST_RS03460.
- ATP + NH3 + Deamido-NAD => NAD + PPi + AMP + 2 H+ in the cytosol. deamido-NAD+:ammonia ligase (AMP-forming) (EC 6.3.1.5, 6.3.5.1), encoded by BAST_RS03460.
- NAD + NADPH <=> NADH + NADP in the cytosol. NADPH:NAD+ oxidoreductase (B-specific) (EC 1.6.1.1, 1.6.1.2, 1.6.1.3), encoded by (BAST_RS05825 and BAST_RS05820) or BAST_RS05830.
- ATP + NAD <=> NADP + ADP + H+ in the cytosol. ATP:NAD+ 2'-phosphotransferase (EC 2.7.1.23), encoded by BAST_RS03505.
- O2 + L-Aspartate => H2O2 + H+ + Iminoaspartate in the cytosol. L-aspartate:oxygen oxidoreductase (EC 1.4.3.16), no gene assigned.
- Glycerone-phosphate + Iminoaspartate => 2 H2O + Phosphate + Quinolinate in the cytosol. glycerone phosphate:iminosuccinate alkyltransferase (cyclizing) (EC 2.5.1.72), no gene assigned.

Subsystem: Nicotinate and nicotinamide metabolism